Path2Models BMID000000140522: Phenylpropanoid biosynthesis
Organism: Mycoplasma suis (strain KI_3806)
1 reaction and 1 gene.
The model assigns no subsystems; reactions are grouped by the KEGG pathway of their KEGG reaction, so a group may be only a fragment of its pathway. Arrows are two-way because the pipeline did not curate directions.

reaction | equation | compartment | EC | gene rule | PMID
R06572 | H2O + 5-hydroxy-coniferaldehyde + NADP(+) ⇌ H(+) + dioxygen + NADPH + coniferyl aldehyde | intracellular | 1.14.13.- | MetaCyc_GHCI_169_MONOMER | -